No description (dengxiao01/model_contorl): Nucleotide Salvage Pathway
Organism: Pseudomonas aeruginosa PAO1
28 reactions and 21 genes.
The model file names no subsystems; reactions are grouped by the subsystem or pathway that their identifiers have in BiGG, VMH, KEGG or MetaCyc, so a group may be only a fragment of its pathway.

1. mnxr102057, EC 3.1.5.1
   H(+) + triphosphate + 2'-deoxyguanosine <=> dGTP + H2O  (generic compartment 1)
   Genes: dgt;PA1124

2. mnxr133772, EC 2.4.2.2, 2.4.2.3, 2.4.2.4
   uridine + phosphate <=> alpha-D-ribose 1-phosphate + uracil  (generic compartment 1)
   Genes: ppnP;PA1574

3. mnxr132656, EC 2.4.2.1, 2.4.2.15, 2.4.2.28
   alpha-D-ribose 1-phosphate + hypoxanthine <=> inosine + phosphate  (generic compartment 1)
   Genes: ppnP;PA1574 or PA4543

4. mnxr190575, EC 3.5.4.4
   inosine + NH4(+) <=> adenosine + H(+) + H2O  (generic compartment 1)
   Genes: PA4543

5. mnxr133777, EC 2.4.2.1, 2.4.2.28
   alpha-D-ribose 1-phosphate + adenine <=> adenosine + phosphate  (generic compartment 1)
   Genes: ppnP;PA1574 or PA4543

6. mnxr146175, EC 2.4.2.1, 2.4.2.15
   alpha-D-ribose 1-phosphate + guanine <=> guanosine + phosphate  (generic compartment 1)
   Genes: ppnP;PA1574

7. mnxr188726, EC 2.4.2.-, 2.4.2.1
   alpha-D-ribose 1-phosphate + xanthine <=> xanthosine + phosphate  (generic compartment 1)
   Genes: ppnP;PA1574

8. mnxr188980, EC 2.4.2.10, 2.4.2.9
   5-phospho-alpha-D-ribose 1-diphosphate + uracil <=> UMP + diphosphate  (generic compartment 1)
   Genes: pyrR;PA0403 or upp;PA4646

9. mnxr188547, EC 3.6.1.19, 3.6.1.23, 3.6.1.8, 3.6.1.9
   UTP + H2O <=> UMP + diphosphate + H(+)  (generic compartment 1)
   Genes: PA4478

10. mnxr188974, EC 2.7.4.14, 2.7.4.22, 2.7.4.25, 2.7.4.4, 2.7.4.8
   UDP + ADP <=> UMP + ATP  (generic compartment 1)
   Genes: pyrH;PA3654

11. mnxr145805, EC 3.6.1.-, 3.6.1.19, 3.6.1.66, 3.6.1.9
   diphosphate + dIMP + H(+) <=> dITP + H2O  (generic compartment 1)
   Genes: PA0387

12. mnxr146568, EC 2.4.2.2, 2.4.2.3, 2.4.2.4
   2-deoxy-alpha-D-ribose 1-phosphate + thymine <=> thymidine + phosphate  (generic compartment 1)
   Genes: ppnP;PA1574

13. mnxr152871, EC 3.5.4.2
   adenine + H(+) + H2O <=> NH4(+) + hypoxanthine  (generic compartment 1)
   Genes: PA0148

14. mnxr155694, EC 3.5.4.13
   H(+) + dCTP + H2O <=> dUTP + NH4(+)  (generic compartment 1)
   Genes: dcd;PA3480

15. mnxr97822, EC 3.6.1.-, 3.6.1.19, 3.6.1.23, 3.6.1.8, 3.6.1.9
   diphosphate + H(+) + dUMP <=> dUTP + H2O  (generic compartment 1)
   Genes: dut;PA5321

16. mnxr188119, EC 2.7.4.8
   GMP + ATP <=> GDP + ADP  (generic compartment 1)
   Genes: gmk;PA5336

17. mnxr188537, EC 2.3.1.193, 2.7.7.4, 3.1.3.2, 3.6.1.15, 3.6.1.3, 3.6.1.5, 3.6.4.13, 3.6.5.1, 3.6.5.2, 3.6.5.3, 3.6.5.4, 3.6.5.5, 3.6.5.6, 3.6.5.n1
   GDP + H(+) + phosphate <=> GTP + H2O  (generic compartment 1)
   Genes: lepA;le;PA0767

18. mnxr188541, EC 3.6.1.-, 3.6.1.19, 3.6.1.66, 3.6.1.9
   XTP + H2O <=> XMP + diphosphate + H(+)  (generic compartment 1)
   Genes: PA0387

19. mnxr189022, EC 2.4.2.22, 2.4.2.8
   XMP + diphosphate <=> 5-phospho-alpha-D-ribose 1-diphosphate + xanthine  (generic compartment 1)
   Genes: xpt;PA5298

20. mnxr190607, EC 2.4.2.7, 2.4.2.8
   5-phospho-alpha-D-ribose 1-diphosphate + adenine <=> diphosphate + AMP  (generic compartment 1)
   Genes: apt;PA1543

21. mnxr188549, EC 3.6.1.-, 3.6.1.19, 3.6.1.66, 3.6.1.8, 3.6.1.9
   IMP + diphosphate + H(+) <=> ITP + H2O  (generic compartment 1)
   Genes: PA0387

22. mnxr188916, EC 2.1.1.45
   (6R)-5,10-methylene-5,6,7,8-tetrahydrofolate + dUMP <=> dTMP + 7,8-dihydrofolate  (generic compartment 1)
   Genes: thyA;PA0342

23. mnxr97804, EC 2.7.4.12, 2.7.4.13, 2.7.4.9
   dTDP + ADP <=> dTMP + ATP  (generic compartment 1)
   Genes: tmk;PA2962

24. mnxr190676, EC 3.2.2.4
   alpha-D-ribose 5-phosphate + adenine <=> 2 H(+) + AMP + H2O  (generic compartment 1)
   Genes: PA4923

25. mnxr190680, EC 3.6.1.41
   P(1),P(4)-bis(5'-adenosyl) tetraphosphate + H2O <=> 2 H(+) + 2 ADP  (generic compartment 1)
   Genes: apaH;PA0590

26. mnxr190870, EC 2.7.4.14, 2.7.4.25
   CDP + ADP <=> CMP + ATP  (generic compartment 1)
   Genes: cmk;PA3163

27. mnxr95450, EC 2.7.4.10, 2.7.4.3, 2.7.4.4, 2.7.4.8
   ATP + AMP <=> 2 ADP  (generic compartment 1)
   Genes: adk;PA3686

28. mnxr97053, EC 2.7.4.13, 2.7.4.14, 2.7.4.25
   dCMP + ATP <=> ADP + dCDP  (generic compartment 1)
   Genes: cmk;PA3163